AGORA2 Escherichia coli KTE65: Tetrahydrobiopterin metabolism
Organism: Escherichia coli KTE65
3 reactions and 2 genes.

1. 6, 7-Dihydropteridine Reductase, EC 1.5.1.34
   6,7-dihydrobiopterin + H+ + NADH → NAD+ + 5,6,7,8-tetrahydrobiopterin  (cytosol)
   Genes: A1U3_RS22025

2. GTP Cyclohydrolase I, EC 3.5.4.16
   GTP + H2O → 7,8-dihydroneopterin 3-triphosphate(4-) + Formate + H+  (cytosol)
   Genes: 1182672.3.2230_1.peg

3. NADPH:6, 7-Dihydropteridine Oxidoreductase Ec:1.5.1.34
   6,7-dihydrobiopterin + H+ + NADPH → NADP+ + 5,6,7,8-tetrahydrobiopterin  (cytosol)
   Genes: A1U3_RS22025

Genes: A1U3_RS22025, 1182672.3.2230_1.peg